One subsystem of SRR9274694.asm1 (Gibbons-Lab/2021_microbiome_course_data), a genome-scale metabolic model of an organism or community that the file does not name: 5 reactions and 3 genes.
The model file names no subsystems; reactions are grouped by the subsystem or pathway that their identifiers have in BiGG, VMH, KEGG or MetaCyc, so a group may be only a fragment of its pathway.

1. 4 amino 5 hydroxymethyl 2 methylpyrimidine synthetase
   5-amino-1-(5-phospho-D-ribosyl)imidazole + 2 H+ => 4-Amino-5-hydroxymethyl-2-methylpyrimidine + Glycolaldehyde + Phosphate  (cytosol)
   Genes: k141_2377_32

2. Thiamin phosphatase, EC 3.1.3.2
   H2O + Thiamin monophosphate => Phosphate + Thiamin  (cytosol)

3. Thiamine diphosphokinase, EC 2.7.6.2
   ATP + Thiamin => AMP + H+ + Thiamine diphosphate  (cytosol)
   Genes: k141_1650_74

4. Thiaminase, EC 3.5.99.2
   H2O + Thiamin => 4-Amino-5-hydroxymethyl-2-methylpyrimidine + 4-Methyl-5-(2-hydroxyethyl)-thiazole + H+  (cytosol)

5. Thiazole synthesis from xylulose
   L-Cysteine + 1-deoxy-D-xylulose + Oxidized ferredoxin + L-Tyrosine => 4-Hydroxy-benzyl alcohol + 4-Methyl-5-(2-hydroxyethyl)-thiazole + CO2 + Reduced ferredoxin + H2O + 2 H+ + Ammonium + Pyruvate  (cytosol)
   Genes: k141_2377_33

Subsystem: Thiamine metabolism